Generic genome-scale metabolic model of Homo sapiens (QuantitativeBiology/ai-hackathon-humangem): Vitamin A metabolism
Organism: Homo sapiens
10 reactions and 7 genes.

- PC-LD pool + retinol -> 2-lysolecithin pool + retinyl-ester in the cytosol. Lecithin Retinol Acyltransferase (EC 2.3.1.135), encoded by LRAT. PMID 14596594, 1503811, 15474300.
- 11-cis-retinol + PC-LD pool -> 2-lysolecithin pool + retinyl-ester in the cytosol. Lecithin Retinol Acyltransferase (11-Cis) (EC 1.14.14.1), no gene assigned. PMID 1503811.
- 9-cis-retinol + PC-LD pool -> 2-lysolecithin pool + fatty acid 9-cis-retinol in the cytosol. Lecithin Retinol Acyltransferase (9-Cis) (EC 5.4.99.7), no gene assigned. PMID 1503811.
- 9-cis-retinol + NADP+ -> 9-cis-retinal + H+ + NADPH in the cytosol. Retinol Dehydrogenase (9-Cis, NADPH) (EC 1.1.1.105), encoded by RDH11 or RDH8 or RDH12 or RDH13 or RDH14. PMID 12226107, 12372410, 12435598, 1503811, 15258582, 15322982.
- 9-cis-retinal + H+ + NADPH + O2 -> 4-OH-retinal + H2O + NADP+ in the cytosol. glutathione transferase (9-cis-retinal) (EC 2.5.1.18), no gene assigned. PMID 9647871.
- 11-cis-retinal + H+ + NADPH + O2 -> 4-OH-9-cis-retinal + H2O + NADP+ in the cytosol. glutathione transferase (11-cis-retinal) (EC 2.5.1.18), no gene assigned. PMID 9647871.
- UDP-glucuronate + Rac-5,6-Epoxy-Retinoate -> rac-5,6-epoxy-retinoyl-beta-D-glucuronide + UDP in the cytosol. Glucuronosyltransferase (EC 2.4.1.17), encoded by UGT1A1. PMID 10702251.
- H2O + 2 NAD+ + Vitamin A2 <-> 3 H+ + 2 NADH + All-Trans-3,4-Didehydroretinoate in the cytosol. prostaglandin-endoperoxide synthase (Vitamin A2) (EC 1.14.99.1), no gene assigned. PMID 9647871.
- 13,14-Epoxy-Retinol <-> 14-Hydroxy-4,14-Retro-Retinol in the cytosol. catechol O-methyltransferase (13,14-Epoxy-Retinol) (EC 2.1.1.6), no gene assigned. PMID 9647871.
- H2O + 13,14-Epoxy-Retinol <-> 13,14-Dihydroxy-Retinol in the cytosol. 13,14-Epoxy-Retinol hydrolysis, no gene assigned. PMID 7642543.